# Folate transport and metabolism - Salmonella enterica subsp. enterica serovar Paratyphi C
KEGG pathway sei04981
Organism: Salmonella enterica subsp. enterica serovar Paratyphi C (Prokaryotes > Bacteria > Enterobacteria > Salmonella)
The steps and any description are KEGG's general ones. This genome's genes are matched to them by orthology.
Class: Organismal Systems > Digestive system

Genes:
ygfA (SPC_3122): hypothetical protein [K01934; EC 6.3.3.2]
folA (SPC_0094): dihydrofolate reductase type I [K00287; EC 1.5.1.3]
glyA (SPC_1096): serine hydroxymethyltransferase [K00600; EC 2.1.2.1]
thyA (SPC_3059): thymidylate synthase [K00560; EC 2.1.1.45]
metH (SPC_4248): B12-dependent methionine synthase [K00548; EC 2.1.1.13]
